bg11-EX_photon_e478.046-treatment_5h_37.5Context_Model (extrevaro/e-merlin): Exchange and demand reactions
Organism: an organism or community that the file does not name
19 reactions.

Boundary reactions, extracellular space, enters the system: Light.
Boundary reactions, extracellular space, both ways: Calcium; Co2+; H+; H2O; O2; CO2; Nitrate; Potassium; Sulfate; Phosphate; Molybdate; Iron (Fe3+); Fe2+; Sodium; Manganese; Magnesium; Copper; Zinc.